One subsystem of iAF1260 (vmspereira/MEWpy), a genome-scale metabolic model of Escherichia coli str. K-12 substr. MG1655: 44 reactions and 39 genes.

1. carbamoyl phosphate synthase glutamine hydrolysing, EC 6.3.5.5
   L Glutamine + 2 ATP + H2O + Bicarbonate → L Glutamate + 2 H + Phosphate + 2 ADP + Carbamoyl phosphate  (cytosol)
   Genes: carA [b0032] and carB [b0033]

2. ornithine carbamoyltransferase, EC 2.1.3.3
   Ornithine + Carbamoyl phosphate ⇌ H + L Citrulline + Phosphate  (cytosol)
   Genes: argF [b0273] or argI [b4254]

3. argininosuccinate synthase, EC 6.3.4.5
   L Citrulline + ATP + L Aspartate → AMP + Diphosphate + N omega L Arginino succinate + H  (cytosol)
   Genes: argG [b3172]

4. argininosuccinate lyase, EC 4.3.2.1
   N omega L Arginino succinate ⇌ Fumarate + L Arginine  (cytosol)
   Genes: argH [b3960]

5. Arginine succinyltransferase, EC 2.3.1.109
   L Arginine + Succinyl CoA → H + N2 Succinyl L arginine + CoA  (cytosol)
   Genes: astA [b1747]

6. Succinylarginine dihydrolase, EC 2.6.1.69
   2 H + N2 Succinyl L arginine + 2 H2O → 2 Ammonium + CO2 + N2 Succinyl L ornithine  (cytosol)
   Genes: astB [b1745]

7. Succinylornithine transaminase
   2 Oxoglutarate + N2 Succinyl L ornithine → L Glutamate + N2 Succinyl L glutamate 5 semialdehyde  (cytosol)
   Genes: astC [b1748]

8. glutamate 5 kinase, EC 2.7.2.11
   L Glutamate + ATP → L Glutamate 5 phosphate + ADP  (cytosol)
   Genes: proB [b0242]

9. glutamate 5 semialdehyde dehydrogenase, EC 1.2.1.41
   L Glutamate 5 phosphate + H + Nicotinamide adenine dinucleotide phosphate reduced → NADP+ + L Glutamate 5 semialdehyde + Phosphate  (cytosol)
   Genes: proA [b0243]

10. L glutamate 5 semialdehyde dehydratase spontaneous
   L Glutamate 5 semialdehyde → H + 1 Pyrroline 5 carboxylate + H2O  (cytosol)
   Genes: none (spontaneous)

11. 1 pyrroline 5 carboxylate dehydrogenase, EC 1.5.1.12
   NAD+ + 1 Pyrroline 5 carboxylate + 2 H2O → L Glutamate + H + Nicotinamide adenine dinucleotide reduced  (cytosol)
   Genes: putA [b1014]

12. acetylornithine transaminase, EC 2.6.1.11
   N2 Acetyl L ornithine + 2 Oxoglutarate ⇌ L Glutamate + N Acetyl L glutamate 5 semialdehyde  (cytosol)
   Genes: astC [b1748] or argD [b3359]

13. N acetylornithine deacetylase
   H2O + N Acetyl L glutamate 5 semialdehyde → L Glutamate 5 semialdehyde + Acetate  (cytosol)
   Genes: argE [b3957]

14. N acetyl g glutamyl phosphate reductase, EC 1.2.1.38
   NADP+ + Phosphate + N Acetyl L glutamate 5 semialdehyde ⇌ H + N Acetyl L glutamyl 5 phosphate + Nicotinamide adenine dinucleotide phosphate reduced  (cytosol)
   Genes: argC [b3958]

15. 2 keto 4 methylthiobutyrate transamination, EC 2.6.1.5, 2.6.1.57
   L Glutamate + 2 keto 4 methylthiobutyrate → 2 Oxoglutarate + L Methionine  (cytosol)

16. Putrescine Transaminase, EC 2.6.1.29
   2 Oxoglutarate + Putrescine → L Glutamate + 4 Aminobutanal  (cytosol)
   Genes: patA [b3073]

17. Aminobutyraldehyde dehydrogenase, EC 1.2.1.19
   NAD+ + 4 Aminobutanal + H2O → 2 H + Nicotinamide adenine dinucleotide reduced + 4 Aminobutanoate  (cytosol)
   Genes: patD [b1444]

18. 4 aminobutyrate transaminase, EC 2.6.1.19
   2 Oxoglutarate + 4 Aminobutanoate → L Glutamate + Succinic semialdehyde  (cytosol)
   Genes: puuE [b1302] or gabT [b2662]

19. N acetylglutamate synthase, EC 2.3.1.1
   L Glutamate + Acetyl CoA → H + CoA + N Acetyl L glutamate  (cytosol)
   Genes: argA [b2818]

20. acetylglutamate kinase, EC 2.7.2.8
   ATP + N Acetyl L glutamate → N Acetyl L glutamyl 5 phosphate + ADP  (cytosol)
   Genes: argB [b3959]

21. succinate semialdehyde dehydrogenase NADP, EC 1.2.1.16
   NADP+ + H2O + Succinic semialdehyde → 2 H + Nicotinamide adenine dinucleotide phosphate reduced + Succinate  (cytosol)
   Genes: gabD [b2661]

22. succinate semialdehyde dehydrogenase NAD, EC 1.2.1.24
   NAD+ + H2O + Succinic semialdehyde → 2 H + Nicotinamide adenine dinucleotide reduced + Succinate  (cytosol)

23. pyrroline 5 carboxylate reductase, EC 1.5.1.2
   2 H + Nicotinamide adenine dinucleotide phosphate reduced + 1 Pyrroline 5 carboxylate → NADP+ + L Proline  (cytosol)
   Genes: proC [b0386]

24. Proline dehydrogenase, EC 1.5.99.8
   L Proline + FAD → FADH2 + H + 1 Pyrroline 5 carboxylate  (cytosol)
   Genes: putA [b1014]

25. Succinylglutamic semialdehyde dehydrogenase
   NAD+ + N2 Succinyl L glutamate 5 semialdehyde + H2O → 2 H + Nicotinamide adenine dinucleotide reduced + N2 Succinyl L glutamate  (cytosol)
   Genes: astD [b1746]

26. Succinylglutamate desuccinylase
   H2O + N2 Succinyl L glutamate → L Glutamate + Succinate  (cytosol)
   Genes: astE [b1744]

27. arginine decarboxylase, EC 4.1.1.19
   H + L Arginine → Agmatine + CO2  (cytosol)
   Genes: adiA [b4117]

28. agmatinase, EC 3.5.3.11
   H2O + Agmatine → Urea + Putrescine  (cytosol)
   Genes: speB [b2937]

29. spermidine synthase, EC 2.5.1.16
   S Adenosylmethioninamine + Putrescine → H + 5 Methylthioadenosine + Spermidine  (cytosol)
   Genes: speE [b0121]

30. methylthioadenosine nucleosidase, EC 3.2.2.16
   H2O + 5 Methylthioadenosine → Adenine + 5 Methylthio D ribose  (cytosol)
   Genes: mtn [b0159]

31. 5 methylthioribose kinase, EC 2.7.1.100
   ATP + 5 Methylthio D ribose → H + ADP + 5 Methylthio 5 deoxy D ribose 1 phosphate  (cytosol)

32. 5 methylthioribose 1 phosphate isomerase, EC 5.3.1.23
   5 Methylthio 5 deoxy D ribose 1 phosphate ⇌ 5 Methylthio 5 deoxy D ribulose 1 phosphate  (cytosol)

33. 5 Methylthio 5 deoxy D ribulose 1 phosphate dehydratase, EC 4.2.1.109
   5 Methylthio 5 deoxy D ribulose 1 phosphate → 2 3 diketo 5 methylthio 1 phosphopentane + H2O  (cytosol)

34. 2 3 diketo 5 methylthio 1 phosphopentane degradation reaction
   2 NAD+ + 2 3 diketo 5 methylthio 1 phosphopentane + 3 H2O → 4 H + Formate + 2 keto 4 methylthiobutyrate + 2 Nicotinamide adenine dinucleotide reduced + Phosphate  (cytosol)

35. 2 3 diketo 5 methylthio 1 phosphopentane degradation reaction
   2 3 diketo 5 methylthio 1 phosphopentane + H2O + O2 → 2 H + Formate + 2 keto 4 methylthiobutyrate + Phosphate  (cytosol)

36. Glutathionylspermidine synthetase, EC 6.3.1.8
   ATP + Reduced glutathione + Spermidine → H + Glutathionylspermidine + Phosphate + ADP  (cytosol)
   Genes: gss [b2988]

37. Glutathionylspermidine amidase, EC 3.5.1.78
   Glutathionylspermidine + H2O → Reduced glutathione + Spermidine  (cytosol)
   Genes: gss [b2988]

38. Spermidine acetyltransferase, EC 2.3.1.57
   Acetyl CoA + Spermidine → N1 Acetylspermidine + H + CoA  (cytosol)
   Genes: speG [b1584]

39. Spermidine acetyltransferase N8, EC 2.3.1.57
   Acetyl CoA + Spermidine → H + CoA + N8 Acetylspermidine  (cytosol)
   Genes: speG [b1584]

40. arginine decarboxylase, EC 4.1.1.19
   L Arginine + H → Agmatine + CO2  (periplasm)
   Genes: speA [b2938]

41. aminopeptidase pro gly, EC 3.4.11.2
   L Prolinylglycine + H2O → L Proline + Glycine  (cytosol)
   Genes: pepD [b0237] or pepN [b0932] or pepB [b2523] or pepA [b4260]

42. acetylornithine deacetylase, EC 3.5.1.16
   N2 Acetyl L ornithine + H2O → Ornithine + Acetate  (cytosol)
   Genes: argE [b3957]

43. Ornithine Decarboxylase, EC 4.1.1.17
   Ornithine + H → CO2 + Putrescine  (cytosol)
   Genes: speF [b0693] or speC [b2965]

44. adenosylmethionine decarboxylase, EC 4.1.1.50
   S Adenosyl L methionine + H → S Adenosylmethioninamine + CO2  (cytosol)
   Genes: speD [b0120]

Subsystem: Arginine and Proline Metabolism